# Metabolic pathways - Brucella sp. 2002734562 (part 2 of 8)
KEGG pathway bru01100
Organism: Brucella sp. 2002734562 (Prokaryotes > Bacteria > Alphaproteobacteria > Brucella)
Derived from the reference map by orthology, which does not show that the pathway is active here.

## Histidine biosynthesis, PRPP => histidine (module M00026, complete in this genome)
7) 3-(Imidazol-4-yl)-2-oxopropyl phosphate <=> L-Histidinol phosphate. L-Histidinol phosphate + 2-Oxoglutarate <=> 3-(Imidazol-4-yl)-2-oxopropyl phosphate + L-Glutamate (R03243, EC 2.6.1.9). Catalysed by histidinol-phosphate aminotransferase: BFS01_03130, BFS01_09470.
8) L-Histidinol phosphate <=> L-Histidinol. L-Histidinol phosphate + H2O <=> L-Histidinol + Orthophosphate (R03013, EC 3.1.3.15). Catalysed by histidinol-phosphatase: BFS01_10630.
9) L-Histidinol <=> L-Histidinal. L-Histidinol + NAD+ <=> L-Histidinal + NADH + H+ (R03012, EC 1.1.1.23). Catalysed by histidinol dehydrogenase: BFS01_01355.
10) L-Histidinal <=> L-Histidine. L-Histidinal + H2O + NAD+ <=> L-Histidine + NADH + H+ (R01163, EC 1.1.1.23). Catalysed by histidinol dehydrogenase: BFS01_01355.

## Lysine biosynthesis, succinyl-DAP pathway, aspartate => lysine (module M00016, complete in this genome)
1) L-Aspartate <=> 4-Phospho-L-aspartate. ATP + L-Aspartate <=> ADP + 4-Phospho-L-aspartate (R00480, EC 2.7.2.4). Catalysed by aspartate kinase: BFS01_08930.
2) 4-Phospho-L-aspartate <=> L-Aspartate 4-semialdehyde. L-Aspartate 4-semialdehyde + Orthophosphate + NADP+ <=> 4-Phospho-L-aspartate + NADPH + H+ (R02291, EC 1.2.1.11). Catalysed by aspartate-semialdehyde dehydrogenase: BFS01_12070.
3) L-Aspartate 4-semialdehyde <=> (2S,4S)-4-Hydroxy-2,3,4,5-tetrahydrodipicolinate. L-Aspartate 4-semialdehyde + Pyruvate <=> (2S,4S)-4-Hydroxy-2,3,4,5-tetrahydrodipicolinate + H2O (R10147, EC 4.3.3.7). Catalysed by 4-hydroxy-tetrahydrodipicolinate synthase: BFS01_03175, BFS01_14225.
4) (2S,4S)-4-Hydroxy-2,3,4,5-tetrahydrodipicolinate <=> 2,3,4,5-Tetrahydrodipicolinate. 2,3,4,5-Tetrahydrodipicolinate + NAD+ + H2O <=> (2S,4S)-4-Hydroxy-2,3,4,5-tetrahydrodipicolinate + NADH + H+ (R04198, EC 1.17.1.8). Catalysed by 4-hydroxy-tetrahydrodipicolinate reductase: BFS01_15130. Alternatively: 2,3,4,5-Tetrahydrodipicolinate + NADP+ + H2O <=> (2S,4S)-4-Hydroxy-2,3,4,5-tetrahydrodipicolinate + NADPH + H+ (R04199, EC 1.17.1.8). Catalysed by 4-hydroxy-tetrahydrodipicolinate reductase: BFS01_15130.
5) 2,3,4,5-Tetrahydrodipicolinate <=> N-Succinyl-2-L-amino-6-oxoheptanedioate. Succinyl-CoA + 2,3,4,5-Tetrahydrodipicolinate + H2O <=> CoA + N-Succinyl-2-L-amino-6-oxoheptanedioate (R04365, EC 2.3.1.117). Catalysed by 2,3,4,5-tetrahydropyridine-2,6-dicarboxylate N-succinyltransferase: BFS01_15030.
6) N-Succinyl-2-L-amino-6-oxoheptanedioate <=> N-Succinyl-LL-2,6-diaminoheptanedioate. N-Succinyl-LL-2,6-diaminoheptanedioate + 2-Oxoglutarate <=> N-Succinyl-2-L-amino-6-oxoheptanedioate + L-Glutamate (R04475, EC 2.6.1.17). Catalysed by acetylornithine/N-succinyldiaminopimelate aminotransferase: BFS01_01580.
7) N-Succinyl-LL-2,6-diaminoheptanedioate <=> LL-2,6-Diaminoheptanedioate. N-Succinyl-LL-2,6-diaminoheptanedioate + H2O <=> Succinate + LL-2,6-Diaminoheptanedioate (R02734, EC 3.5.1.18). Catalysed by succinyl-diaminopimelate desuccinylase: BFS01_15040.
8) LL-2,6-Diaminoheptanedioate <=> meso-2,6-Diaminoheptanedioate (R02735, EC 5.1.1.7). Catalysed by diaminopimelate epimerase: BFS01_09205.
9) meso-2,6-Diaminoheptanedioate <=> L-Lysine. meso-2,6-Diaminoheptanedioate <=> L-Lysine + CO2 (R00451, EC 4.1.1.20). Catalysed by diaminopimelate decarboxylase: BFS01_09450.

## Leucine degradation, leucine => acetoacetate + acetyl-CoA (module M00036, complete in this genome)
1) L-Leucine <=> 4-Methyl-2-oxopentanoate. L-Leucine + 2-Oxoglutarate <=> 4-Methyl-2-oxopentanoate + L-Glutamate (R01090, EC 2.6.1.42). Catalysed by branched-chain amino acid aminotransferase: BFS01_13095.
2) 4-Methyl-2-oxopentanoate + Enzyme N6-(lipoyl)lysine => [Dihydrolipoyllysine-residue (2-methylpropanoyl)transferase] S-(3-methylbutanoyl)dihydrolipoyllysine. 4-Methyl-2-oxopentanoate + Thiamin diphosphate <=> 3-Methyl-1-hydroxybutyl-ThPP + CO2 (R07601, EC 1.2.4.4). Catalysed by 2-oxoisovalerate dehydrogenase E1 component subunit alpha: BFS01_13775; 2-oxoisovalerate dehydrogenase E1 component subunit beta: BFS01_13770; 2-oxoisovalerate dehydrogenase E1 component: BFS01_10565, BFS01_15290. Then: 3-Methyl-1-hydroxybutyl-ThPP + Enzyme N6-(lipoyl)lysine <=> [Dihydrolipoyllysine-residue (2-methylpropanoyl)transferase] S-(3-methylbutanoyl)dihydrolipoyllysine + Thiamin diphosphate (R07602, EC 1.2.4.4). Catalysed by 2-oxoisovalerate dehydrogenase E1 component subunit alpha: BFS01_13775; 2-oxoisovalerate dehydrogenase E1 component subunit beta: BFS01_13770; 2-oxoisovalerate dehydrogenase E1 component: BFS01_10565, BFS01_15290.
3) [Dihydrolipoyllysine-residue (2-methylpropanoyl)transferase] S-(3-methylbutanoyl)dihydrolipoyllysine <=> 3-Methylbutanoyl-CoA + Enzyme N6-(dihydrolipoyl)lysine. 3-Methylbutanoyl-CoA + Enzyme N6-(dihydrolipoyl)lysine <=> CoA + [Dihydrolipoyllysine-residue (2-methylpropanoyl)transferase] S-(3-methylbutanoyl)dihydrolipoyllysine (R04097, EC 2.3.1.168). Catalysed by 2-oxoisovalerate dehydrogenase E2 component (dihydrolipoyl transacylase): BFS01_13765.
4) Enzyme N6-(dihydrolipoyl)lysine <=> Enzyme N6-(lipoyl)lysine. Reaction R07618 (BFS01_05475, BFS01_09150, BFS01_13760), as in step 6 of module M00009.
5) From the product of step 3: 3-Methylbutanoyl-CoA <=> 3-Methylcrotonyl-CoA. 3-Methylbutanoyl-CoA + FAD <=> 3-Methylcrotonyl-CoA + FADH2 (R04095, EC 1.3.8.7). Catalysed by acyl-CoA dehydrogenase: BFS01_12485.
6) 3-Methylcrotonyl-CoA <=> 3-Methylglutaconyl-CoA. ATP + 3-Methylcrotonyl-CoA + HCO3- <=> ADP + Orthophosphate + 3-Methylglutaconyl-CoA (R04138, EC 6.4.1.4). Catalysed by 3-methylcrotonyl-CoA carboxylase alpha subunit: BFS01_00080; 3-methylcrotonyl-CoA carboxylase beta subunit: BFS01_00085.
7) 3-Methylglutaconyl-CoA <=> (S)-3-Hydroxy-3-methylglutaryl-CoA. (S)-3-Hydroxy-3-methylglutaryl-CoA <=> 3-Methylglutaconyl-CoA + H2O (R02085, EC 4.2.1.18). Catalysed by methylglutaconyl-CoA hydratase: BFS01_00070.
8) (S)-3-Hydroxy-3-methylglutaryl-CoA <=> Acetoacetate. (S)-3-Hydroxy-3-methylglutaryl-CoA <=> Acetyl-CoA + Acetoacetate (R01360, EC 4.1.3.4). Catalysed by hydroxymethylglutaryl-CoA lyase: BFS01_00075.

## Deoxyribonucleotide biosynthesis, ADP/GDP/CDP/UDP => dATP/dGTP/dCTP/dUTP (module M00053, complete in this genome)
1) ADP <=> dADP. dADP + Thioredoxin disulfide + H2O <=> Thioredoxin + ADP (R02017, EC 1.17.4.1). Catalysed by ribonucleoside-diphosphate reductase alpha chain: BFS01_05065, BFS01_14545; ribonucleoside-diphosphate reductase beta chain: BFS01_14540.
2) dADP <=> dATP. ATP + dADP <=> ADP + dATP (R01137, EC 2.7.4.6). Catalysed by nucleoside-diphosphate kinase: BFS01_03390.
3) New starting compound: GDP <=> dGDP. dGDP + Thioredoxin disulfide + H2O <=> GDP + Thioredoxin (R02019, EC 1.17.4.1). Catalysed by ribonucleoside-diphosphate reductase alpha chain: BFS01_05065, BFS01_14545; ribonucleoside-diphosphate reductase beta chain: BFS01_14540.
4) dGDP <=> dGTP. ATP + dGDP <=> ADP + dGTP (R01857, EC 2.7.4.6). Catalysed by nucleoside-diphosphate kinase: BFS01_03390.
5) New starting compound: CDP <=> dCDP. dCDP + Thioredoxin disulfide + H2O <=> Thioredoxin + CDP (R02024, EC 1.17.4.1). Catalysed by ribonucleoside-diphosphate reductase alpha chain: BFS01_05065, BFS01_14545; ribonucleoside-diphosphate reductase beta chain: BFS01_14540.
6) dCDP <=> dCTP. ATP + dCDP <=> ADP + dCTP (R02326, EC 2.7.4.6). Catalysed by nucleoside-diphosphate kinase: BFS01_03390.
7) New starting compound: UDP <=> dUDP. dUDP + Thioredoxin disulfide + H2O <=> Thioredoxin + UDP (R02018, EC 1.17.4.1). Catalysed by ribonucleoside-diphosphate reductase alpha chain: BFS01_05065, BFS01_14545; ribonucleoside-diphosphate reductase beta chain: BFS01_14540.
8) dUDP <=> dUTP. ATP + dUDP <=> ADP + dUTP (R02331, EC 2.7.4.6). Catalysed by nucleoside-diphosphate kinase: BFS01_03390.

## Gluconeogenesis, oxaloacetate => fructose-6P (module M00003, complete in this genome)
1) Oxaloacetate <=> Phosphoenolpyruvate. ATP + Oxaloacetate <=> ADP + Phosphoenolpyruvate + CO2 (R00341, EC 4.1.1.49). Catalysed by phosphoenolpyruvate carboxykinase (ATP): BFS01_09960.
2) Phosphoenolpyruvate <=> 2-Phospho-D-glycerate. 2-Phospho-D-glycerate <=> Phosphoenolpyruvate + H2O (R00658, EC 4.2.1.11). Catalysed by enolase 1/2/3: BFS01_05505.
3) 2-Phospho-D-glycerate <=> 3-Phospho-D-glycerate (R01518, EC 5.4.2.11). Catalysed by 2,3-bisphosphoglycerate-dependent phosphoglycerate mutase: BFS01_15135.
4) 3-Phospho-D-glycerate <=> 3-Phospho-D-glyceroyl phosphate. ATP + 3-Phospho-D-glycerate <=> ADP + 3-Phospho-D-glyceroyl phosphate (R01512, EC 2.7.2.3). Catalysed by phosphoglycerate kinase: BFS01_08300.
5) 3-Phospho-D-glyceroyl phosphate <=> D-Glyceraldehyde 3-phosphate. D-Glyceraldehyde 3-phosphate + Orthophosphate + NAD+ <=> 3-Phospho-D-glyceroyl phosphate + NADH + H+ (R01061, EC 1.2.1.12). Catalysed by glyceraldehyde 3-phosphate dehydrogenase (phosphorylating): BFS01_08295.
6) D-Glyceraldehyde 3-phosphate <=> Glycerone phosphate (R01015, EC 5.3.1.1). Catalysed by triosephosphate isomerase (TIM): BFS01_05530.
7) Glycerone phosphate + D-Glyceraldehyde 3-phosphate <=> D-Fructose 1,6-bisphosphate. D-Fructose 1,6-bisphosphate <=> Glycerone phosphate + D-Glyceraldehyde 3-phosphate (R01068, EC 4.1.2.13). Catalysed by fructose-bisphosphate aldolase, class II: BFS01_12140.
8) D-Fructose 1,6-bisphosphate <=> D-Fructose 6-phosphate. D-Fructose 1,6-bisphosphate + H2O <=> D-Fructose 6-phosphate + Orthophosphate (R00762, EC 3.1.3.11). Catalysed by fructose-1,6-bisphosphatase I: BFS01_12135; fructose-1,6-bisphosphatase II / sedoheptulose-1,7-bisphosphatase: BFS01_06150.

## PreQ1 biosynthesis, GTP => 7-Aminomethyl-7-deazaguanine (module M00988, complete in this genome)
1) GTP <=> Formamidopyrimidine nucleoside triphosphate. Reaction R00428 (BFS01_05220), as in step 1 of module M00126.
2) Formamidopyrimidine nucleoside triphosphate <=> 2,5-Diaminopyrimidine nucleoside triphosphate. Reaction R05046 (BFS01_05220), as in step 2 of module M00126.
3) 2,5-Diaminopyrimidine nucleoside triphosphate <=> 2,5-Diamino-6-(5'-triphosphoryl-3',4'-trihydroxy-2'-oxopentyl)-amino-4-oxopyrimidine. Reaction R05048 (BFS01_05220), as in step 3 of module M00126.
4) 2,5-Diamino-6-(5'-triphosphoryl-3',4'-trihydroxy-2'-oxopentyl)-amino-4-oxopyrimidine <=> 7,8-Dihydroneopterin 3'-triphosphate. Reaction R04639 (BFS01_05220), as in step 4 of module M00126.
5) 7,8-Dihydroneopterin 3'-triphosphate <=> 6-Carboxy-5,6,7,8-tetrahydropterin. 7,8-Dihydroneopterin 3'-triphosphate + H2O <=> 6-Carboxy-5,6,7,8-tetrahydropterin + Acetaldehyde + Triphosphate (R09959, EC 4.1.2.50). Catalysed by 6-pyruvoyltetrahydropterin/6-carboxytetrahydropterin synthase: BFS01_09400.
6) 6-Carboxy-5,6,7,8-tetrahydropterin <=> 7-Carboxy-7-carbaguanine. 6-Carboxy-5,6,7,8-tetrahydropterin <=> 7-Carboxy-7-carbaguanine + Ammonia (R10002, EC 4.3.99.3). Catalysed by 7-carboxy-7-deazaguanine synthase: BFS01_09405.
7) 7-Carboxy-7-carbaguanine <=> 7-Cyano-7-carbaguanine. 2 ATP + Ammonia + 7-Carboxy-7-carbaguanine <=> 2 AMP + 2 Diphosphate + 7-Cyano-7-carbaguanine (R09978, EC 6.3.4.20). Catalysed by 7-cyano-7-deazaguanine synthase: BFS01_09395.
8) 7-Cyano-7-carbaguanine <=> 7-Aminomethyl-7-carbaguanine. 7-Aminomethyl-7-carbaguanine + 2 NADP+ <=> 7-Cyano-7-carbaguanine + 2 NADPH + 2 H+ (R07605, EC 1.7.1.13). Catalysed by 7-cyano-7-deazaguanine reductase: BFS01_05735.

## Shikimate pathway, phosphoenolpyruvate + erythrose-4P => chorismate (module M00022, complete in this genome)
1) Phosphoenolpyruvate + D-Erythrose 4-phosphate <=> 2-Dehydro-3-deoxy-D-arabino-heptonate 7-phosphate. Phosphoenolpyruvate + D-Erythrose 4-phosphate + H2O <=> 2-Dehydro-3-deoxy-D-arabino-heptonate 7-phosphate + Orthophosphate (R01826, EC 2.5.1.54). Catalysed by 3-deoxy-7-phosphoheptulonate synthase: BFS01_04915.
2) 2-Dehydro-3-deoxy-D-arabino-heptonate 7-phosphate <=> 3-Dehydroquinate. 2-Dehydro-3-deoxy-D-arabino-heptonate 7-phosphate <=> 3-Dehydroquinate + Orthophosphate (R03083, EC 4.2.3.4). Catalysed by 3-dehydroquinate synthase: BFS01_09650.
3) 3-Dehydroquinate <=> 3-Dehydroshikimate. 3-Dehydroquinate <=> 3-Dehydroshikimate + H2O (R03084, EC 4.2.1.10). Catalysed by 3-dehydroquinate dehydratase II: BFS01_04410.
4) 3-Dehydroshikimate <=> Shikimate. Shikimate + NADP+ <=> 3-Dehydroshikimate + NADPH + H+ (R02413, EC 1.1.1.25). Catalysed by shikimate dehydrogenase: BFS01_09855.
5) Shikimate <=> Shikimate 3-phosphate. ATP + Shikimate <=> ADP + Shikimate 3-phosphate (R02412, EC 2.7.1.71). Catalysed by shikimate kinase: BFS01_09655.
6) Shikimate 3-phosphate <=> 5-O-(1-Carboxyvinyl)-3-phosphoshikimate. Phosphoenolpyruvate + Shikimate 3-phosphate <=> Orthophosphate + 5-O-(1-Carboxyvinyl)-3-phosphoshikimate (R03460, EC 2.5.1.19). Catalysed by 3-phosphoshikimate 1-carboxyvinyltransferase: BFS01_00110.
7) 5-O-(1-Carboxyvinyl)-3-phosphoshikimate <=> Chorismate. 5-O-(1-Carboxyvinyl)-3-phosphoshikimate <=> Chorismate + Orthophosphate (R01714, EC 4.2.3.5). Catalysed by chorismate synthase: BFS01_02145.

## UDP-MurNAc biosynthesis, Fru-6P => UDP-MurNAc (module M00995, complete in this genome)
1) D-Fructose 6-phosphate <=> D-Glucosamine 6-phosphate. L-Glutamine + D-Fructose 6-phosphate <=> L-Glutamate + D-Glucosamine 6-phosphate (R00768, EC 2.6.1.16). Catalysed by glutamine---fructose-6-phosphate transaminase (isomerizing): BFS01_11950, BFS01_13495.
2) D-Glucosamine 6-phosphate <=> alpha-D-Glucosamine 1-phosphate. alpha-D-Glucosamine 1-phosphate <=> D-Glucosamine 6-phosphate (R02060, EC 5.4.2.10). Catalysed by phosphoglucosamine mutase: BFS01_08120.
3) alpha-D-Glucosamine 1-phosphate <=> N-Acetyl-alpha-D-glucosamine 1-phosphate. Acetyl-CoA + alpha-D-Glucosamine 1-phosphate <=> CoA + N-Acetyl-alpha-D-glucosamine 1-phosphate (R05332, EC 2.3.1.157). Catalysed by bifunctional UDP-N-acetylglucosamine pyrophosphorylase / glucosamine-1-phosphate N-acetyltransferase: BFS01_13490.
4) N-Acetyl-alpha-D-glucosamine 1-phosphate <=> UDP-N-acetyl-alpha-D-glucosamine. UTP + N-Acetyl-alpha-D-glucosamine 1-phosphate <=> Diphosphate + UDP-N-acetyl-alpha-D-glucosamine (R00416, EC 2.7.7.23). Catalysed by bifunctional UDP-N-acetylglucosamine pyrophosphorylase / glucosamine-1-phosphate N-acetyltransferase: BFS01_13490.
5) UDP-N-acetyl-alpha-D-glucosamine <=> UDP-N-acetyl-3-(1-carboxyvinyl)-D-glucosamine. Phosphoenolpyruvate + UDP-N-acetyl-alpha-D-glucosamine <=> UDP-N-acetyl-3-(1-carboxyvinyl)-D-glucosamine + Orthophosphate (R00660, EC 2.5.1.7). Catalysed by UDP-N-acetylglucosamine 1-carboxyvinyltransferase: BFS01_01365.
6) UDP-N-acetyl-3-(1-carboxyvinyl)-D-glucosamine <=> UDP-N-acetylmuramate. UDP-N-acetylmuramate + NAD+ <=> UDP-N-acetyl-3-(1-carboxyvinyl)-D-glucosamine + NADH + H+ (R03191, EC 1.3.1.98). Catalysed by UDP-N-acetylmuramate dehydrogenase: BFS01_06885. Alternatively: UDP-N-acetylmuramate + NADP+ <=> UDP-N-acetyl-3-(1-carboxyvinyl)-D-glucosamine + NADPH + H+ (R03192, EC 1.3.1.98). Catalysed by UDP-N-acetylmuramate dehydrogenase: BFS01_06885.

## Tryptophan biosynthesis, chorismate => tryptophan (module M00023, complete in this genome)
1) Chorismate <=> Anthranilate. Chorismate + Ammonia <=> Anthranilate + Pyruvate + H2O (R00985, EC 4.1.3.27). Catalysed by anthranilate synthase: BFS01_07535. Alternatively: Chorismate + L-Glutamine <=> Anthranilate + Pyruvate + L-Glutamate (R00986, EC 4.1.3.27). Catalysed by anthranilate synthase: BFS01_07535.
2) Anthranilate <=> N-(5-Phospho-D-ribosyl)anthranilate. N-(5-Phospho-D-ribosyl)anthranilate + Diphosphate <=> Anthranilate + 5-Phospho-alpha-D-ribose 1-diphosphate (R01073, EC 2.4.2.18). Catalysed by anthranilate phosphoribosyltransferase: BFS01_05540.
3) N-(5-Phospho-D-ribosyl)anthranilate <=> 1-(2-Carboxyphenylamino)-1-deoxy-D-ribulose 5-phosphate (R03509, EC 5.3.1.24). Catalysed by phosphoribosylanthranilate isomerase: BFS01_10050.
4) 1-(2-Carboxyphenylamino)-1-deoxy-D-ribulose 5-phosphate <=> Indoleglycerol phosphate. 1-(2-Carboxyphenylamino)-1-deoxy-D-ribulose 5-phosphate <=> Indoleglycerol phosphate + CO2 + H2O (R03508, EC 4.1.1.48). Catalysed by indole-3-glycerol phosphate synthase: BFS01_05545.
5) Indoleglycerol phosphate <=> L-Tryptophan. L-Serine + Indoleglycerol phosphate <=> L-Tryptophan + D-Glyceraldehyde 3-phosphate + H2O (R02722, EC 4.2.1.20). Catalysed by tryptophan synthase alpha chain: BFS01_10035; tryptophan synthase beta chain: BFS01_10045.

## Pyrimidine degradation, uracil => beta-alanine, thymine => 3-aminoisobutanoate (module M00046, complete in this genome)
1) Uracil <=> 5,6-Dihydrouracil. 5,6-Dihydrouracil + NAD+ <=> Uracil + NADH + H+ (R00977, EC 1.3.1.1). Catalysed by dihydropyrimidine dehydrogenase (NAD+) subunit PreT: BFS01_01500; dihydropyrimidine dehydrogenase (NAD+) subunit PreA: BFS01_01495.
2) 5,6-Dihydrouracil <=> 3-Ureidopropionate. 5,6-Dihydrouracil + H2O <=> 3-Ureidopropionate (R02269, EC 3.5.2.2). Catalysed by dihydropyrimidinase: BFS01_01475.
3) 3-Ureidopropionate <=> beta-Alanine. 3-Ureidopropionate + H2O <=> beta-Alanine + CO2 + Ammonia (R00905, EC 3.5.1.6). Catalysed by beta-ureidopropionase / N-carbamoyl-L-amino-acid hydrolase: BFS01_01480.
4) New starting compound: Thymine <=> (R)-5,6-Dihydrothymine. (R)-5,6-Dihydrothymine + NAD+ <=> Thymine + NADH + H+ (R11026, EC 1.3.1.1). Catalysed by dihydropyrimidine dehydrogenase (NAD+) subunit PreT: BFS01_01500; dihydropyrimidine dehydrogenase (NAD+) subunit PreA: BFS01_01495.
5) (R)-5,6-Dihydrothymine <=> (R)-3-Ureidoisobutyrate. (R)-5,6-Dihydrothymine + H2O <=> (R)-3-Ureidoisobutyrate (R03055, EC 3.5.2.2). Catalysed by dihydropyrimidinase: BFS01_01475.
6) (R)-3-Ureidoisobutyrate <=> (R)-3-Amino-2-methylpropanoate. (R)-3-Ureidoisobutyrate + H2O <=> (R)-3-Amino-2-methylpropanoate + CO2 + Ammonia (R04666, EC 3.5.1.6). Catalysed by beta-ureidopropionase / N-carbamoyl-L-amino-acid hydrolase: BFS01_01480.

## Glyoxylate cycle (module M00012, complete in this genome)
1) Acetyl-CoA + Oxaloacetate <=> Citrate. Reaction R00351 (BFS01_05575), as in step 1 of module M00009.
2) Citrate <=> cis-Aconitate. Reaction R01325 (BFS01_00430), as in step 2 of module M00009.
3) cis-Aconitate <=> Isocitrate. Reaction R01900 (BFS01_00430), as in step 2 of module M00009.
4) Isocitrate <=> Glyoxylate. Isocitrate <=> Succinate + Glyoxylate (R00479, EC 4.1.3.1). Catalysed by isocitrate/methylisocitrate lyase: BFS01_07755.
5) Acetyl-CoA + Glyoxylate <=> (S)-Malate. (S)-Malate + CoA <=> Acetyl-CoA + H2O + Glyoxylate (R00472, EC 2.3.3.9). Catalysed by malate synthase: BFS01_07935.
6) (S)-Malate <=> Oxaloacetate. Reaction R00342 (BFS01_09190), as in step 10 of module M00009.

## Threonine biosynthesis, aspartate => homoserine => threonine (module M00018, complete in this genome)
1) L-Aspartate <=> 4-Phospho-L-aspartate. Reaction R00480 (BFS01_08930), as in step 1 of module M00016.
2) 4-Phospho-L-aspartate <=> L-Aspartate 4-semialdehyde. Reaction R02291 (BFS01_12070), as in step 2 of module M00016.
3) L-Aspartate 4-semialdehyde <=> L-Homoserine. L-Homoserine + NAD+ <=> L-Aspartate 4-semialdehyde + NADH + H+ (R01773, EC 1.1.1.3). Catalysed by homoserine dehydrogenase: BFS01_06155. Alternatively: L-Homoserine + NADP+ <=> L-Aspartate 4-semialdehyde + NADPH + H+ (R01775, EC 1.1.1.3). Catalysed by homoserine dehydrogenase: BFS01_06155.
4) L-Homoserine <=> O-Phospho-L-homoserine. ATP + L-Homoserine <=> ADP + O-Phospho-L-homoserine (R01771, EC 2.7.1.39). Catalysed by homoserine kinase type II: BFS01_02370.
5) O-Phospho-L-homoserine <=> L-Threonine. O-Phospho-L-homoserine + H2O <=> L-Threonine + Orthophosphate (R01466, EC 4.2.3.1). Catalysed by threonine synthase: BFS01_02410.

## Pyrimidine deoxyribonucleotide biosynthesis, UDP => dTTP (module M00938, complete in this genome)
1) UDP <=> dUDP. Reaction R02018 (BFS01_05065, BFS01_14545, BFS01_14540), as in step 7 of module M00053.
2) dUDP <=> dUTP. Reaction R02331 (BFS01_03390), as in step 8 of module M00053.
3) dUTP <=> dUMP. dUTP + H2O <=> dUMP + Diphosphate (R02100, EC 3.6.1.23). Catalysed by dUTP diphosphatase: BFS01_08055.
4) dUMP <=> dTMP. dUMP + 5,10-Methylenetetrahydrofolate <=> Dihydrofolate + dTMP (R02101, EC 2.1.1.45). Catalysed by thymidylate synthase: BFS01_06740.
5) dTMP <=> dTDP. ATP + dTMP <=> ADP + dTDP (R02094, EC 2.7.4.9). Catalysed by dTMP kinase: BFS01_04825.
6) dTDP <=> dTTP. ATP + dTDP <=> ADP + dTTP (R02093, EC 2.7.4.6). Catalysed by nucleoside-diphosphate kinase: BFS01_03390.

## Ornithine biosynthesis, glutamate => ornithine (module M00028, complete in this genome)
1) L-Glutamate <=> N-Acetyl-L-glutamate. Acetyl-CoA + L-Glutamate <=> CoA + N-Acetyl-L-glutamate (R00259, EC 2.3.1.1). Catalysed by glutamate N-acetyltransferase / amino-acid N-acetyltransferase: BFS01_09250.
2) N-Acetyl-L-glutamate <=> N-Acetyl-L-glutamate 5-phosphate. ATP + N-Acetyl-L-glutamate <=> ADP + N-Acetyl-L-glutamate 5-phosphate (R02649, EC 2.7.2.8). Catalysed by acetylglutamate kinase: BFS01_15015.
3) N-Acetyl-L-glutamate 5-phosphate <=> N-Acetyl-L-glutamate 5-semialdehyde. N-Acetyl-L-glutamate 5-semialdehyde + Orthophosphate + NADP+ <=> N-Acetyl-L-glutamate 5-phosphate + NADPH + H+ (R03443, EC 1.2.1.38). Catalysed by N-acetyl-gamma-glutamyl-phosphate reductase: BFS01_03835.
4) N-Acetyl-L-glutamate 5-semialdehyde <=> N-Acetylornithine. N-Acetylornithine + 2-Oxoglutarate <=> N-Acetyl-L-glutamate 5-semialdehyde + L-Glutamate (R02283, EC 2.6.1.11). Catalysed by acetylornithine/N-succinyldiaminopimelate aminotransferase: BFS01_01580.
5) N-Acetylornithine <=> L-Ornithine. N-Acetylornithine + L-Glutamate <=> L-Ornithine + N-Acetyl-L-glutamate (R02282, EC 2.3.1.35). Catalysed by glutamate N-acetyltransferase / amino-acid N-acetyltransferase: BFS01_09250.

## Guanine ribonucleotide biosynthesis, IMP => GDP,GTP (module M00050, complete in this genome)
1) IMP <=> Xanthosine 5'-phosphate. IMP + NAD+ + H2O <=> Xanthosine 5'-phosphate + NADH + H+ (R01130, EC 1.1.1.205). Catalysed by IMP dehydrogenase: BFS01_14395.
2) Xanthosine 5'-phosphate <=> GMP. ATP + Xanthosine 5'-phosphate + Ammonia <=> AMP + Diphosphate + GMP (R01230, EC 6.3.5.2). Catalysed by GMP synthase (glutamine-hydrolysing): BFS01_14350. Alternatively: ATP + Xanthosine 5'-phosphate + L-Glutamine + H2O <=> AMP + Diphosphate + GMP + L-Glutamate (R01231, EC 6.3.5.2). Catalysed by GMP synthase (glutamine-hydrolysing): BFS01_14350.
3) GMP <=> GDP. ATP + GMP <=> ADP + GDP (R00332, EC 2.7.4.8). Catalysed by guanylate kinase: BFS01_02310.
4) GDP <=> GTP. ATP + GDP <=> ADP + GTP (R00330, EC 2.7.4.6). Catalysed by nucleoside-diphosphate kinase: BFS01_03390.

## Pyrimidine ribonucleotide biosynthesis, UMP => UDP/UTP,CDP/CTP (module M00052, complete in this genome)
1) UMP <=> UDP. ATP + UMP <=> ADP + UDP (R00158, EC 2.7.4.22). Catalysed by uridylate kinase: BFS01_05630.
2) UDP <=> UTP. ATP + UDP <=> ADP + UTP (R00156, EC 2.7.4.6). Catalysed by nucleoside-diphosphate kinase: BFS01_03390.
3) UTP <=> CTP. ATP + UTP + Ammonia <=> ADP + Orthophosphate + CTP (R00571, EC 6.3.4.2). Catalysed by CTP synthase: BFS01_05515. Alternatively: ATP + UTP + L-Glutamine + H2O <=> ADP + Orthophosphate + CTP + L-Glutamate (R00573, EC 6.3.4.2). Catalysed by CTP synthase: BFS01_05515.
4) CTP <=> CDP. ATP + CDP <=> ADP + CTP (R00570, EC 2.7.4.6). Catalysed by nucleoside-diphosphate kinase: BFS01_03390.

## Glucuronate degradation, glucuronate => pyruvate + glyceraldehyde-3P (module M00061, complete in this genome)
1) D-Glucuronate <=> D-Fructuronate (R01482, EC 5.3.1.12). Catalysed by glucuronate isomerase: BFS01_12415, BFS01_12420.
2) D-Fructuronate <=> D-Mannonate. D-Mannonate + NAD+ <=> D-Fructuronate + NADH + H+ (R02454, EC 1.1.1.57). Catalysed by fructuronate reductase: BFS01_12425.
3) D-Mannonate <=> 2-Dehydro-3-deoxy-D-gluconate. D-Mannonate <=> 2-Dehydro-3-deoxy-D-gluconate + H2O (R05606, EC 4.2.1.8). Catalysed by mannonate dehydratase: BFS01_12405.
4) 2-Dehydro-3-deoxy-D-gluconate <=> 2-Dehydro-3-deoxy-6-phospho-D-gluconate. ATP + 2-Dehydro-3-deoxy-D-gluconate <=> ADP + 2-Dehydro-3-deoxy-6-phospho-D-gluconate (R01541, EC 2.7.1.45). Catalysed by 2-dehydro-3-deoxygluconokinase: BFS01_04165.
5) 2-Dehydro-3-deoxy-6-phospho-D-gluconate <=> Pyruvate + D-Glyceraldehyde 3-phosphate. 2-Dehydro-3-deoxy-6-phospho-D-gluconate <=> D-Glyceraldehyde 3-phosphate + Pyruvate (R05605, EC 4.1.2.14). Catalysed by 2-dehydro-3-deoxyphosphogluconate aldolase / (4S)-4-hydroxy-2-oxoglutarate aldolase: BFS01_10805.

## Histidine degradation, histidine => N-formiminoglutamate => glutamate (module M00045, complete in this genome)
1) L-Histidine <=> Urocanate. L-Histidine <=> Urocanate + Ammonia (R01168, EC 4.3.1.3). Catalysed by histidine ammonia-lyase: BFS01_11865.
2) Urocanate <=> 4-Imidazolone-5-propanoate. 4-Imidazolone-5-propanoate <=> Urocanate + H2O (R02914, EC 4.2.1.49). Catalysed by urocanate hydratase: BFS01_11855.
3) 4-Imidazolone-5-propanoate <=> N-Formimino-L-glutamate. 4-Imidazolone-5-propanoate + H2O <=> N-Formimino-L-glutamate (R02288, EC 3.5.2.7). Catalysed by imidazolonepropionase: BFS01_11870.
4) N-Formimino-L-glutamate <=> N-Formyl-L-glutamate. N-Formimino-L-glutamate + H2O <=> N-Formyl-L-glutamate + Ammonia (R02286, EC 3.5.3.13). Catalysed by formimidoylglutamate deiminase: BFS01_11875.
5) N-Formyl-L-glutamate <=> L-Glutamate. N-Formyl-L-glutamate + H2O <=> Formate + L-Glutamate (R00525, EC 3.5.1.68). Catalysed by N-formylglutamate deformylase: BFS01_11860.

## Coenzyme A biosynthesis, pantothenate => CoA (module M00120, complete in this genome)
1) Pantothenate <=> D-4'-Phosphopantothenate. ATP + Pantothenate <=> ADP + D-4'-Phosphopantothenate (R03018, EC 2.7.1.33). Catalysed by type I pantothenate kinase: BFS01_09945.
2) D-4'-Phosphopantothenate <=> (R)-4'-Phosphopantothenoyl-L-cysteine. CTP + D-4'-Phosphopantothenate + L-Cysteine <=> CMP + Diphosphate + (R)-4'-Phosphopantothenoyl-L-cysteine (R04231, EC 6.3.2.5). Catalysed by phosphopantothenoylcysteine decarboxylase / phosphopantothenate---cysteine ligase: BFS01_15195.
3) (R)-4'-Phosphopantothenoyl-L-cysteine <=> Pantetheine 4'-phosphate. (R)-4'-Phosphopantothenoyl-L-cysteine <=> Pantetheine 4'-phosphate + CO2 (R03269, EC 4.1.1.36). Catalysed by phosphopantothenoylcysteine decarboxylase / phosphopantothenate---cysteine ligase: BFS01_15195.
4) Pantetheine 4'-phosphate <=> Dephospho-CoA. ATP + Pantetheine 4'-phosphate <=> Diphosphate + Dephospho-CoA (R03035, EC 2.7.7.3). Catalysed by pantetheine-phosphate adenylyltransferase: BFS01_05335.
5) Dephospho-CoA <=> CoA. ATP + Dephospho-CoA <=> ADP + CoA (R00130, EC 2.7.1.24). Catalysed by dephospho-CoA kinase: BFS01_09860.

## Biotin biosynthesis, pimeloyl-ACP/CoA => biotin (module M00123, complete in this genome)
1) Pimeloyl-[acyl-carrier protein] <=> 8-Amino-7-oxononanoate. Pimeloyl-[acyl-carrier protein] + L-Alanine <=> 8-Amino-7-oxononanoate + Acyl-carrier protein + CO2 (R10124, EC 2.3.1.47). Catalysed by 8-amino-7-oxononanoate synthase: BFS01_13910.
2) New starting compound: Pimeloyl-CoA <=> 8-Amino-7-oxononanoate. Pimeloyl-CoA + L-Alanine <=> 8-Amino-7-oxononanoate + CoA + CO2 (R03210, EC 2.3.1.47). Catalysed by 8-amino-7-oxononanoate synthase: BFS01_13910.
3) 8-Amino-7-oxononanoate <=> 7,8-Diaminononanoate. S-Adenosyl-L-methionine + 8-Amino-7-oxononanoate <=> S-Adenosyl-4-methylthio-2-oxobutanoate + 7,8-Diaminononanoate (R03231, EC 2.6.1.62). Catalysed by adenosylmethionine---8-amino-7-oxononanoate aminotransferase: BFS01_13920.
4) 7,8-Diaminononanoate <=> Dethiobiotin. ATP + 7,8-Diaminononanoate + CO2 <=> ADP + Orthophosphate + Dethiobiotin (R03182, EC 6.3.3.3). Catalysed by dethiobiotin synthetase: BFS01_13915.
5) Dethiobiotin <=> Biotin. Dethiobiotin + Sulfur donor + 2 S-Adenosyl-L-methionine + 2 e- + 2 H+ <=> Biotin + 2 L-Methionine + 2 5'-Deoxyadenosine (R01078, EC 2.8.1.6). Catalysed by biotin synthase: BFS01_13905.

## Denitrification, nitrate => nitrogen (module M00529, complete in this genome)
1) Nitrate <=> Nitrite. Nitrite + Acceptor + H2O <=> Nitrate + Reduced acceptor (R00798, EC 1.7.99.-). Catalysed by nitrate reductase / nitrite oxidoreductase, alpha subunit: BFS01_14615; nitrate reductase / nitrite oxidoreductase, beta subunit: BFS01_14620; nitrate reductase gamma subunit: BFS01_14630.
2) Nitrite <=> Nitric oxide. Nitric oxide + H2O + Ferricytochrome c <=> Nitrite + Ferrocytochrome c + H+ (R00783, EC 1.7.2.1). Catalysed by nitrite reductase (NO-forming): BFS01_14800. Alternatively: Nitric oxide + H2O + Oxidized azurin <=> Nitrite + Reduced azurin + H+ (R00785, EC 1.7.2.1). Catalysed by nitrite reductase (NO-forming): BFS01_14800.
3) Nitric oxide <=> Nitrous oxide. 2 Nitric oxide + 2 Ferrocytochrome c + 2 H+ <=> Nitrous oxide + 2 Ferricytochrome c + H2O (R00294, EC 1.7.2.5). Catalysed by nitric oxide reductase subunit C: BFS01_14855; nitric oxide reductase subunit B: BFS01_14850.
4) Nitrous oxide <=> Nitrogen. Nitrogen + 2 Ferricytochrome c + H2O <=> Nitrous oxide + 2 Ferrocytochrome c + 2 H+ (R02804, EC 1.7.2.4). Catalysed by nitrous-oxide reductase: BFS01_14730.

## GDP-D-Rha4N biosynthesis, Fru-6P => GDP-D-Rha4N (module M01006, complete in this genome)
1) D-Fructose 6-phosphate <=> D-Mannose 6-phosphate. D-Mannose 6-phosphate <=> D-Fructose 6-phosphate (R00772, EC 5.3.1.8). Catalysed by mannose-1-phosphate guanylyltransferase / mannose-6-phosphate isomerase: BFS01_14415; mannose-6-phosphate isomerase: BFS01_02660.
2) D-Mannose 6-phosphate <=> D-Mannose 1-phosphate (R01818, EC 5.4.2.8). Catalysed by phosphomannomutase: BFS01_02650, BFS01_14410.
3) D-Mannose 1-phosphate <=> GDP-mannose. GTP + D-Mannose 1-phosphate <=> Diphosphate + GDP-mannose (R00885, EC 2.7.7.13). Catalysed by mannose-1-phosphate guanylyltransferase: BFS01_02655; mannose-1-phosphate guanylyltransferase / mannose-6-phosphate isomerase: BFS01_14415.
